Path2Models BMID000000141937: Carbon fixation pathways in prokaryotes
Organism: Campylobacter curvus (strain 525.92)
23 reactions and 47 genes.
The model assigns no subsystems; reactions are grouped by the KEGG pathway of their KEGG reaction, so a group may be only a fragment of its pathway. Arrows are two-way because the pipeline did not curate directions.

- ADP + phosphate + succinyl-CoA(5-) ⇌ CoA + succinate(2-) + ATP in the intracellular. Succinate:CoA ligase (ADP-forming) (EC 6.2.1.4, 6.2.1.5), encoded by CCV52592_0621 or CCV52592_1881 or CCV52592_1882.
- H(+) + succinate(2-) + FAD ⇌ H(+) + FADH2 + fumarate(2-) in the intracellular. Succinate:(acceptor) oxidoreductase (EC 1.3.5.1, 1.3.99.1), encoded by CCV52592_1872 or CCV52592_1873 or CCV52592_2204 or CCV52592_2205 or CCV52592_2206.
- H2O + fumarate(2-) ⇌ (S)-malate in the intracellular. (S)-malate hydro-lyase (fumarate-forming) (EC 4.2.1.2), encoded by CCV52592_0433 or CCV52592_1795 or MetaCyc_GJ9P_346_MONOMER or MetaCyc_GJ9P_1794_MONOMER.
- H(+) + NADH(2-) + oxaloacetate ⇌ NAD(+) + (S)-malate in the intracellular. (S)-malate:NAD+ oxidoreductase (EC 1.1.1.299, 1.1.1.37, 1.1.1.38), encoded by CCV52592_1883.
- succinyl-CoA(5-) + (S)-malate ⇌ (S)-malyl-CoA + succinate(2-) in the intracellular. succinyl-CoA:malate CoA-transferase (EC 2.8.3.-), encoded by CCV52592_0621 or CCV52592_1881 or CCV52592_1882.
- H(+) + NADH(2-) + (6R)-5,10-methylenetetrahydrofolate ⇌ 5-methyltetrahydrofolate(2-) + NAD(+) in the intracellular. 5-methyltetrahydrofolate:NAD+ oxidoreductase (EC 1.5.1.20), no gene assigned.
- H2O + cis-aconitate(3-) ⇌ isocitrate(3-) in the intracellular. isocitrate hydro-lyase (cis-aconitate-forming) (EC 4.2.1.3), encoded by CCV52592_1414.
- H2O + cis-aconitate(3-) ⇌ citrate in the intracellular. citrate hydro-lyase (cis-aconitate-forming) (EC 4.2.1.3, 4.2.1.4), encoded by CCV52592_1414 or MetaCyc_GJ9P_898_MONOMER.
- CoA + citrate + ATP ⇌ acetyl-CoA(4-) + oxaloacetate + ADP + phosphate in the intracellular. acetyl-CoA:oxaloacetate C-acetyltransferase [(pro-S)-carboxymethyl-forming, ADP-phosphorylating] (EC 2.3.3.8, 4.1.3.6), encoded by CCV52592_0576.
- CoA + acetyl phosphate(2-) ⇌ acetyl-CoA(4-) + phosphate in the intracellular. acetyl-CoA:phosphate acetyltransferase (EC 2.3.1.8), encoded by CCV52592_1159 or MetaCyc_GJ9P_1001_MONOMER.
- H(+) + malonyl-CoA(5-) + ADP + phosphate ⇌ acetyl-CoA(4-) + ATP + bicarbonate in the intracellular. Acetyl-CoA:carbon-dioxide ligase (ADP-forming) (EC 6.4.1.2), encoded by CCV52592_1756 or CCV52592_1910.
- pyruvate + ATP + bicarbonate ⇌ H(+) + oxaloacetate + ADP + phosphate in the intracellular. Pyruvate:carbon-dioxide ligase (ADP-forming) (EC 6.4.1.1), encoded by CCV52592_0748 or CCV52592_0964 or MetaCyc_GJ9P_105_MONOMER.
- H(+) + oxaloacetate + phosphate ⇌ CO(2) + H2O + phosphoenolpyruvate in the intracellular. phosphate:oxaloacetate carboxy-lyase (adding phosphate;phosphoenolpyruvate-forming) (EC 4.1.1.31), encoded by CCV52592_0965.
- 2 H(+) + CO(2) + 2 reduced ferredoxin + succinyl-CoA(5-) ⇌ CoA + 2 oxidized ferredoxin + 2-oxoglutarate in the intracellular. 2-oxoglutarate:ferredoxin oxidoreductase (decarboxylating) (EC 1.2.7.3), encoded by CCV52592_1877 or CCV52592_1878 or CCV52592_1879 or CCV52592_1880.
- CO(2) + reduced ferredoxin ⇌ oxidized ferredoxin + H2O + carbon monoxide(1+) in the intracellular. carbon-monoxide,water:ferredoxin oxidoreductase (EC 1.2.7.4), encoded by CCV52592_1131.
- H(+) + CO(2) + reduced ferredoxin + acetyl-CoA(4-) ⇌ CoA + oxidized ferredoxin + pyruvate in the intracellular. pyruvate:ferredoxin 2-oxidoreductase (CoA-acetylating) (EC 1.2.7.-, 1.2.7.1), encoded by CCV52592_0916 or MetaCyc_GJ9P_314_MONOMER.
- H2O + pyruvate + ATP ⇌ 2 H(+) + AMP + phosphoenolpyruvate + phosphate in the intracellular. ATP:pyruvate,water phosphotransferase (EC 2.7.9.2), encoded by CCV52592_1356.
- formate + NADP(+) ⇌ CO(2) + NADPH in the intracellular. formate:NADP+ oxidoreductase (EC 1.2.1.2, 1.2.1.43), encoded by CCV52592_0533 or CCV52592_0534 or CCV52592_1778 or MetaCyc_GJ9P_1757_MONOMER or MetaCyc_GJ9P_1795_MONOMER.
- acetyl phosphate(2-) + ADP ⇌ acetate + ATP in the intracellular. ATP:acetate phosphotransferase (EC 2.7.2.1, 2.7.2.15), encoded by CCV52592_1158 or MetaCyc_GJ9P_1000_MONOMER.
- H(+) + NADPH + acryloyl-CoA(4-) ⇌ NADP(+) + propionyl-CoA(4-) in the intracellular. propanoyl-CoA:NADP+ 2-oxidoreductase (EC 1.3.1.-, 1.3.1.84), encoded by CCV52592_1538.
- (6R)-5,10-methylenetetrahydrofolate + NADP(+) ⇌ (6R)-5,10-methenyltetrahydrofolate + NADPH in the intracellular. 5,10-methylenetetrahydrofolate:NADP+ oxidoreductase (EC 1.5.1.5), encoded by CCV52592_0799 or MetaCyc_GJ9P_696_MONOMER or MetaCyc_GJ9P_778_MONOMER.
- H2O + (6R)-5,10-methenyltetrahydrofolate ⇌ H(+) + 10-formyltetrahydrofolate(2-) in the intracellular. 5,10-Methenyltetrahydrofolate 5-hydrolase (decyclizing) (EC 3.5.4.9, 6.3.4.3), encoded by CCV52592_0799 or MetaCyc_GJ9P_696_MONOMER.
- ATP + formate + (6S)-5,6,7,8-tetrahydrofolate ⇌ 10-formyltetrahydrofolate(2-) + ADP + phosphate in the intracellular. Formate:tetrahydrofolate ligase (ADP-forming) (EC 3.5.4.9, 6.3.4.3), encoded by CCV52592_0358 or CCV52592_1504 or CCV52592_1838 or MetaCyc_GJ9P_1627_MONOMER.

Genes: CCV52592_1877, CCV52592_1878, CCV52592_1879, CCV52592_1880, CCV52592_0621, CCV52592_1881, CCV52592_1882, CCV52592_0433, CCV52592_1795, MetaCyc_GJ9P_346_MONOMER, MetaCyc_GJ9P_1794_MONOMER, CCV52592_1414, MetaCyc_GJ9P_898_MONOMER, CCV52592_1883, CCV52592_0748, CCV52592_0964, MetaCyc_GJ9P_105_MONOMER, CCV52592_1159, MetaCyc_GJ9P_1001_MONOMER, CCV52592_1158, MetaCyc_GJ9P_1000_MONOMER, CCV52592_1756, CCV52592_1910, CCV52592_1538, CCV52592_1872, CCV52592_1873, CCV52592_2204, CCV52592_2205, CCV52592_2206, CCV52592_0799, MetaCyc_GJ9P_696_MONOMER, MetaCyc_GJ9P_778_MONOMER, CCV52592_0358, CCV52592_1504, CCV52592_1838, MetaCyc_GJ9P_1627_MONOMER, CCV52592_1131, CCV52592_0576, CCV52592_0965, CCV52592_1356, CCV52592_0916, MetaCyc_GJ9P_314_MONOMER, CCV52592_0533, CCV52592_0534, CCV52592_1778, MetaCyc_GJ9P_1757_MONOMER, MetaCyc_GJ9P_1795_MONOMER